Propanoate metabolism in Enterococcus faecalis D32
Subsystem of Path2Models BMID000000142199, a genome-scale metabolic model of Enterococcus faecalis D32. It holds 7 reactions and 11 genes.
The model assigns no subsystems; reactions are grouped by the KEGG pathway of their KEGG reaction, so a group may be only a fragment of its pathway. Arrows are two-way because the pipeline did not curate directions.

1. Acetyl-CoA:acetyl-CoA C-acetyltransferase, EC 2.3.1.16, 2.3.1.9
   CoA + acetoacetyl-CoA(4-) <=> 2 acetyl-CoA(4-)  (intracellular)
   Genes: EFD32_1176

2. Acetyl-CoA:carbon-dioxide ligase (ADP-forming), EC 6.4.1.2
   H(+) + malonyl-CoA(5-) + ADP + phosphate <=> acetyl-CoA(4-) + ATP + bicarbonate  (intracellular)
   Genes: EFD32_2480 or EFD32_2481 or EFD32_2482 or EFD32_2484

3. glycerone-phosphate phosphate-lyase (methylglyoxal-forming), EC 4.2.3.3
   methylglyoxal + phosphate <=> glycerone phosphate  (intracellular)
   Genes: EFD32_0750

4. ATP:propanoate phosphotransferase, EC 2.7.2.1, 2.7.2.15
   ATP + propionate <=> propanoyl phosphate + ADP  (intracellular)
   Genes: EFD32_1638

5. propanoyl-CoA:phosphate propanoyltransferase, EC 2.3.1.8, 2.3.1.n10
   CoA + propanoyl phosphate <=> propionyl-CoA(4-) + phosphate  (intracellular)
   Genes: EFD32_0760

6. propanoyl-CoA:formate C-propanoyltransferase, EC 2.3.1.54
   formate + propionyl-CoA(4-) <=> CoA + 2-oxobutanoate  (intracellular)
   Genes: EFD32_1352

7. 2-Hydroxybutyrate:NAD+ oxidoreductase, EC 1.1.1.27
   H(+) + NADH(2-) + 2-oxobutanoate <=> 2-hydroxybutyrate + NAD(+)  (intracellular)
   Genes: EFD32_0196 or EFD32_0455